Amino sugar and nucleotide sugar metabolism in Streptococcus ratti
Subsystem of Streptococcus_ratti_FA-1_=_DSM_20564_SEED_model (opencobra/COBRA.papers), a genome-scale metabolic model of Streptococcus ratti. It holds 10 reactions and 11 genes.
The model file names no subsystems; reactions are grouped by the subsystem or pathway that their identifiers have in BiGG, VMH, KEGG or MetaCyc, so a group may be only a fragment of its pathway.

1. N-Acetyl-D-glucosamine-6-phosphate amidohydrolase, EC 3.5.1.25
   H2O + N-Acetyl-D-glucosamine 6-phosphate ⇌ Acetate + D-Glucosamine phosphate  (cytosol_0)
   Genes: SRA_RS00505

2. D glucosamine 6 phosphate aminohydrolase ketol isomerizing, EC 3.5.99.6
   H2O + D-Glucosamine phosphate → NH3 + D-fructose-6-phosphate  (cytosol_0)
   Genes: SRA_RS07005

3. D-Glucosamine 1-phosphate 1,6-phosphomutase, EC 5.4.2.10
   D-Glucosamine1-phosphate ⇌ D-Glucosamine phosphate  (cytosol_0)
   Genes: SRA_RS06005

4. UDP-N-acetylmuramate:NADP+ oxidoreductase, EC 1.1.1.158, 1.3.1.98
   NADP + UDP-MurNAc ⇌ NADPH + H+ + UDP-N-acetylglucosamine enolpyruvate  (cytosol_0)
   Genes: SRA_RS04665

5. Phosphoenolpyruvate UDP N acetyl D glucosamine 1 carboxyvinyl transferase, EC 2.5.1.7
   UDP-N-acetylglucosamine + Phosphoenolpyruvate ⇌ Phosphate + UDP-N-acetylglucosamine enolpyruvate  (cytosol_0)
   Genes: SRA_RS06670 or SRA_RS06485

6. Acetyl-CoA:D-glucosamine-1-phosphate N-acetyltransferase, EC 2.3.1.157
   Acetyl-CoA + D-Glucosamine1-phosphate → CoA + H+ + N-Acetyl-D-glucosamine1-phosphate  (cytosol_0)
   Genes: SRA_RS02485 and SRA_RS02485

7. UTP:N-acetyl-alpha-D-glucosamine-1-phosphate uridylyltransferase, EC 2.7.7.23
   UTP + N-Acetyl-D-glucosamine1-phosphate ⇌ PPi + UDP-N-acetylglucosamine  (cytosol_0)
   Genes: SRA_RS02485 and SRA_RS02485

8. UDP-N-acetyl-D-glucosamine 2-epimerase, EC 3.2.1.183, 5.1.3.14
   H2O + UDP-N-acetylglucosamine → UDP + N-Acetyl-D-mannosamine  (cytosol_0)
   Genes: SRA_RS06050

9. UDP-N-acetyl-D-glucosamine 4-epimerase, EC 5.1.3.2, 5.1.3.7
   UDP-N-acetylglucosamine ⇌ UDP-N-acetyl-D-galactosamine  (cytosol_0)
   Genes: SRA_RS08560 or SRA_RS06330 or SRA_RS07575

10. UDP-N-acetyl-D-glucosamine 2-epimerase, EC 5.1.3.14
   UDP-N-acetylglucosamine ⇌ UDP-N-acetyl-D-mannosamine  (cytosol_0)
   Genes: SRA_RS06050